One subsystem of Erysipelothrix_0 (cgj-tang/MAMBO_MCMC_run), a genome-scale metabolic model of Erysipelothrix rhusiopathiae ATCC 19414: 4 reactions and 4 genes.
The model file names no subsystems; reactions are grouped by the subsystem or pathway that their identifiers have in BiGG, VMH, KEGG or MetaCyc, so a group may be only a fragment of its pathway.

1. ATP thiamine diphosphotransferase, EC 2.7.6.2
   ATP + Thiamin ⇌ AMP + TPP + H+  (cytosol_0)
   Genes: fig|525280.3.peg.728

2. ATP:thiamin-phosphate phosphotransferase, EC 2.7.4.16
   ATP + H+ + Thiamine phosphate ⇌ ADP + TPP  (cytosol_0)
   Genes: fig|525280.3.peg.251

3. Thiamin hydrolase, EC 3.5.99.2
   H2O + Thiamin → H+ + Toxopyrimidine + 4-Methyl-5--2-hydroxyethyl-thiazole  (cytosol_0)
   Genes: fig|525280.3.peg.552

4. 1-Deoxy-D-xylulose-5-phosphate pyruvate-lyase (carboxylating), EC 2.2.1.7
   Pyruvate + H+ + Glyceraldehyde3-phosphate → CO2 + 1-deoxy-D-xylulose5-phosphate  (cytosol_0)
   Genes: fig|525280.3.peg.862

Genes: fig|525280.3.peg.728, fig|525280.3.peg.552, fig|525280.3.peg.862, fig|525280.3.peg.251

Subsystem: Thiamine metabolism